One subsystem of Path2Models BMID000000140206, a genome-scale metabolic model of Cytophaga hutchinsonii (strain ATCC 33406 / NCIMB 9469): 16 reactions and 15 genes.
The model assigns no subsystems; reactions are grouped by the KEGG pathway of their KEGG reaction, so a group may be only a fragment of its pathway. Arrows are two-way because the pipeline did not curate directions.

reaction | equation | compartment | EC | gene rule | PMID
4-(2-carboxyphenyl)-4-oxobutanoyl-CoA dehydratase (cyclizing) | H2O + 1,4-dihydroxy-2-naphthoyl-CoA(4-) ⇌ H(+) + 4-(2'-carboxyphenyl)-4-oxobutyryl-CoA | intracellular | 4.1.3.36 | CHU_1897 or MetaCyc_GJ83_1899_MONOMER | -
O-Succinylbenzoate:CoA ligase (AMP-forming) | diphosphate(3-) + AMP + 4-(2'-carboxyphenyl)-4-oxobutyryl-CoA ⇌ CoA + 2-succinatobenzoate + ATP | intracellular | 6.2.1.26 | CHU_1877 or MetaCyc_GJ83_1879_MONOMER | -
(1R,6R)-6-hydroxy-2-succinylcyclohexa-2,4-diene-1-carboxylate hydrolyase (2-succinylbenzoate-forming) | 2-succinatobenzoate + H2O ⇌ (1R,6R)-2-(3-carboxylatopropanoyl)-6-hydroxycyclohexa-2,4-diene-1-carboxylate | intracellular | 4.2.1.113 | MetaCyc_GJ83_1762_MONOMER | -
2-succinyl-6-hydroxy-2,4-cyclohexadiene-1-carboxylate synthase | (1R,6R)-2-(3-carboxylatopropanoyl)-6-hydroxycyclohexa-2,4-diene-1-carboxylate + pyruvate ⇌ 2-succinyl-5-enolpyruvyl-6-hydroxy-3-cyclohexene-1-carboxylate | intracellular | 4.2.99.20 | MetaCyc_GJ83_1762_MONOMER | -
2-succinyl-5-enolpyruvyl-6-hydroxy-3-cyclohexene-1-carboxylate synthase | H(+) + 2-oxoglutarate + isochorismate(2-) ⇌ CO(2) + 2-succinyl-5-enolpyruvyl-6-hydroxy-3-cyclohexene-1-carboxylate | intracellular | 2.2.1.9 | CHU_1759 or MetaCyc_GJ83_1762_MONOMER | -
all-trans-polyprenyl diphosphate:1,4-dihydroxy-2-naphthoate polyprenyltransferase | 1,4-dihydroxy-2-naphthoate + all-trans-Octaprenyl diphosphate ⇌ diphosphate(3-) + CO(2) + 2-Demethylmenaquinone | intracellular | 2.5.1.74 | CHU_0326 | -
S-adenosyl-L-methione:demethylmenaquinone methyltransferase | H(+) + S-adenosyl-L-homocysteine + Menaquinone ⇌ S-adenosyl-L-methionine + 2-Demethylmenaquinone | intracellular | 2.1.1.163 | CHU_2710 | -
R06859 | H(+) + Phylloquinone + S-adenosyl-L-homocysteine ⇌ S-adenosyl-L-methionine + demethylphylloquinone | intracellular | 2.1.1.163 | CHU_2710 | -
R06858 | 1,4-dihydroxy-2-naphthoate + Phytyl diphosphate ⇌ diphosphate(3-) + CO(2) + demethylphylloquinone | intracellular | 2.5.1.- | CHU_0326 | -
Polyisopentenylpyrolinate:4-hydroxybenzoate nonaprenyltransferase | H(+) + diphosphate(3-) + 4-Hydroxy-3-polyprenylbenzoate ⇌ 4-hydroxybenzoate + all-trans-Polyprenyl diphosphate | intracellular | 2.5.1.-, 2.5.1.39 | CHU_3311 | -
all-trans-octaprenyl-diphosphate:4-hydroxybenzoate 3-octaprenyltransferase | 4-hydroxybenzoate + all-trans-Octaprenyl diphosphate ⇌ diphosphate(3-) + 4-hydroxy-3-octaprenylbenzoate | intracellular | 2.5.1.-, 2.5.1.39 | CHU_3311 | -
R08774 | S-adenosyl-L-homocysteine + 2-Polyprenyl-3-methyl-6-methoxy-1,4-benzoquinone ⇌ S-adenosyl-L-methionine + 2-Polyprenyl-6-methoxy-1,4-benzoquinone | intracellular | 2.1.1.201 | CHU_2710 | -
methyltransferase | H(+) + S-adenosyl-L-homocysteine + 2-Octaprenyl-3-methyl-6-methoxy-1,4-benzoquinone ⇌ S-adenosyl-L-methionine + 6-methoxy-2-octaprenyl-1,4-benzoquinone | intracellular | 2.1.1.163, 2.1.1.201 | CHU_2710 | -
chorismate hydroxymutase | chorismate(2-) ⇌ isochorismate(2-) | intracellular | 5.4.4.2, 5.4.99.6 | CHU_1758 or MetaCyc_GJ83_1761_MONOMER | -
L-tyrosine:2-oxoglutarate aminotransferase | 2-oxoglutarate + L-tyrosine zwitterion ⇌ 3-(4-hydroxyphenyl)pyruvate + L-glutamate | intracellular | 2.6.1.1, 2.6.1.5, 2.6.1.57, 2.6.1.9 | CHU_0784 or CHU_1269 or MetaCyc_GJ83_716_MONOMER | -
1,4-dihydroxy-2-naphthoyl-CoA hydrolase | H2O + 1,4-dihydroxy-2-naphthoyl-CoA(4-) ⇌ H(+) + CoA + 1,4-dihydroxy-2-naphthoate | intracellular | 3.1.2.28 | MetaCyc_GJ83_1076_MONOMER | -

Subsystem: Ubiquinone and other terpenoid-quinone biosynthesis